Reactions with no subsystem in Thermosediminibacter oceani (strain ATCC BAA-1034 / DSM 16646 / JW/IW-1228P) (part 1 of 4)
Subsystem of Path2Models BMID000000141425, a genome-scale metabolic model of Thermosediminibacter oceani (strain ATCC BAA-1034 / DSM 16646 / JW/IW-1228P). It holds 524 reactions and 309 genes.

1. R07464 (MNXR17318_i)
   4-methyl-5-(2-phosphonatooxyethyl)thiazole(2-) <=> C15815 + 1-deoxy-D-xylulose 5-phosphate(2-) + L-tyrosine zwitterion  (intracellular)
   Genes: Toce_2273

2. MNXR24802_i, EC 2.8.1.10
   2-iminoacetate + 1-deoxy-D-xylulose 5-phosphate(2-) + a thiocarboxy-adenylated-[ThiS-Protein] <=> a ThiS sulfur-carrier protein + 2 H2O + (R,Z)- 2-(2-carboxy-4-methylthiazol-5(2H)-ylidene)ethyl phosphate  (intracellular)

3. MNXR24017_i, EC 2.7.7.73
   diphosphate(3-) + a carboxy-adenylated-[ThiS sulfur-carrier protein] <=> a ThiS sulfur-carrier protein + ATP  (intracellular)

4. MNXR62641_i, EC 2.5.1.3
   2 H(+) + 2-Methyl-4-amino-5-hydroxymethylpyrimidine diphosphate + (R,Z)- 2-(2-carboxy-4-methylthiazol-5(2H)-ylidene)ethyl phosphate <=> diphosphate(3-) + CO(2) + thiamine(1+) monophosphate(2-)  (intracellular)
   Genes: MetaCyc_GHIS_20_MONOMER

5. pyruvate:NAD+ 2-oxidoreductase (CoA-acetylating) (MNXR4132_i), EC 1.2.1.-, 1.2.1.51, 1.2.4.1, 1.8.1.4, 2.3.1.12
   CoA + pyruvate + NAD(+) <=> NADH(2-) + CO(2) + acetyl-CoA(4-)  (intracellular)
   Genes: Toce_0451 or Toce_0452 or Toce_0453 or Toce_0808 or Toce_1429 or Toce_1430 or Toce_1431 or Toce_1432 or Toce_2027 or Toce_2028 or Toce_2030 or Toce_2031 or Toce_2138 or Toce_2139 or Toce_2140 or Toce_2141 or MetaCyc_GHIS_2074_MONOMER

6. Tetrahydrosarcinapterin + Acetyl-CoA <=> 5-Methyl-H4SPT + CoA + CO (R10219_i), EC 2.3.1.-
   5,6,7,8-tetrahydrosarcinapterin + acetyl-CoA(4-) <=> 5-methyltetrahydrosarcinapterin(4-) + CoA + carbon monoxide(1+)  (intracellular)
   Genes: Toce_0810 or Toce_0811 or Toce_0335 or Toce_0761 or Toce_0800

7. MNXR62710_i, EC 2.1.1.245
   5,6,7,8-tetrahydrosarcinapterin + a [methyl-Co(III) corrinoid Fe-S protein] <=> 5-methyltetrahydrosarcinapterin(4-) + a [Co(I) corrinoid Fe-S protein]  (intracellular)
   Genes: MetaCyc_GHIS_820_MONOMER

8. MNXR61897_i, EC 2.1.1.-
   2 H(+) + CoA + CO(2) + 2 reduced ferredoxin + 5-methyltetrahydrosarcinapterin(4-) <=> 5,6,7,8-tetrahydrosarcinapterin + 2 oxidized ferredoxin + H2O + acetyl-CoA(4-)  (intracellular)
   Genes: MetaCyc_GHIS_820_MONOMER

9. MNXR24111_i, EC 2.3.1.12
   CoA + a [pyruvate dehydrogenase E2 protein] N6-S-acetyldihydrolipoyl-L-lysine <=> a [pyruvate dehydrogenase E2 protein] N6-dihydrolipoyl-L-lysine + acetyl-CoA(4-)  (intracellular)

10. MNXR24110_i, EC 1.8.1.4
   H(+) + NADH(2-) + a [pyruvate dehydrogenase E2 protein] N6-lipoyl-L-lysine <=> a [pyruvate dehydrogenase E2 protein] N6-dihydrolipoyl-L-lysine + NAD(+)  (intracellular)

11. 2-Oxoglutarate dehydrogenase complex (MNXR595_i), EC 1.2.1.52, 1.2.4.2, 1.8.1.4, 2.3.1.61
   CoA + 2-oxoglutarate + NAD(+) <=> NADH(2-) + CO(2) + succinyl-CoA(5-)  (intracellular)
   Genes: Toce_0808 or Toce_0833 or Toce_0834 or Toce_0835 or Toce_0836 or Toce_1202 or Toce_1203 or Toce_1204 or Toce_1205 or Toce_1429 or Toce_2027

12. 2-oxoglutarate:[dihydrolipoyllysine-residue succinyltransferase]-lipoyllysine 2-oxidoreductase (decarboxylating, acceptor-succinylating) (MNXR48458_i), EC 1.2.4.2
   2 H(+) + 2-oxoglutarate + Enzyme N6-(lipoyl)lysine <=> CO(2) + [Dihydrolipoyllysine-residue succinyltransferase] S-succinyldihydrolipoyllysine  (intracellular)
   Genes: Toce_0808 or Toce_0833 or Toce_0834 or Toce_0835 or Toce_0836 or Toce_1202 or Toce_1203 or Toce_1204 or Toce_1205 or Toce_1429 or Toce_2027

13. R09094 (MNXR55423_i)
   H(+) + formate <=> CO(2) + H2  (intracellular)
   Genes: Toce_0243 or Toce_0785 or MetaCyc_GHIS_794_MONOMER

14. MNXR37790_i
   a 3-oxo-petroslinoyl-[acp] + CO(2) + holo-[acyl-carrier protein] <=> a Δ4-hexadecenoyl-[acp] + a malonyl-[acp]  (intracellular)

15. MNXR62388_i, EC 2.3.1.180
   a 3-oxo-glutaryl-[acp] methyl ester + CoA + CO(2) <=> a malonyl-[acp] + malonyl-CoA methyl ester  (intracellular)

16. MNXR36778_i, EC 2.3.1.179
   a 3-oxo-cis-vaccenoyl-[acp] + CO(2) + holo-[acyl-carrier protein] <=> a palmitoleoyl-[acp] + a malonyl-[acp]  (intracellular)

17. MNXR37888_i, EC 3.1.2.14
   H2O + a palmitoleoyl-[acp] <=> H(+) + holo-[acyl-carrier protein] + palmitoleate  (intracellular)

18. acyl-ACP:1-acyl-sn-glycerol-3-phosphate 2-O-acyltransferase (MNXR61131_i), EC 2.3.1.51
   a 1,2-diacylglycerol-3-phosphate + holo-[acyl-carrier protein] <=> 1-acyl-sn-glycerol 3-phosphate + acyl-[acyl-carrier protein]  (intracellular)
   Genes: MetaCyc_GHIS_1167_MONOMER

19. MNXR63931_i, EC 2.3.1.51
   a 1,2-diacylglycerol-3-phosphate + holo-[acyl-carrier protein] <=> 1-acyl-sn-glycerol 3-phosphate + a 2,3,4-saturated fatty acyl-[acp]  (intracellular)

20. MNXR20330_i, EC 1.3.1.9
   H(+) + NADH(2-) + a trans-2-enoyl-[acyl-carrier protein] <=> a 2,3,4-saturated fatty acyl-[acp] + NAD(+)  (intracellular)

21. MNXR20331_i, EC 1.3.1.10
   H(+) + a trans-2-enoyl-[acyl-carrier protein] + NADPH <=> NADP(+) + a 2,3,4-saturated fatty acyl-[acp]  (intracellular)

22. MNXR36837_i, EC 2.3.1.41
   CO(2) + a 3-oxoacyl-[acp] + holo-[acyl-carrier protein] <=> a 2,3,4-saturated fatty acyl-[acp] + a malonyl-[acp]  (intracellular)
   Genes: MetaCyc_GHIS_1065_MONOMER or MetaCyc_GHIS_1071_MONOMER

23. MNXR37931_i
   a cis-Δ3-decenoyl-[acp] + a malonyl-[acp] <=> a 3-oxo-cis-Δ5-dodecenoyl-[acp] + CO(2) + holo-[acyl-carrier protein]  (intracellular)

24. MNXR24130_i, EC 1.1.1.100
   H(+) + a 3-oxo-cis-Δ5-dodecenoyl-[acp] + NADPH <=> a 3R-hydroxy cis Δ5-dodecenoyl-[acp] + NADP(+)  (intracellular)
   Genes: MetaCyc_GHIS_1069_MONOMER

25. MNXR24131_i, EC 4.2.1.59
   a trans-Δ3-cis-Δ5-dodecenoyl-[acp] + H2O <=> a 3R-hydroxy cis Δ5-dodecenoyl-[acp]  (intracellular)
   Genes: MetaCyc_GHIS_2055_MONOMER

26. MNXR64075_i, EC 1.1.1.100
   H(+) + a cis,cis-delta11,23-3-oxo-C42:2-[acp] + NADPH <=> a cis,cis-delta11,23-3-hydroxyC42:2-[acp] + NADP(+)  (intracellular)
   Genes: MetaCyc_GHIS_1069_MONOMER

27. MNXR24381_i, EC 1.3.1.-
   a (1'-hydroxy-3',5'-dioxo-2'-(3''-oxobutanoyl)cyclohexyl)-3,5-dioxohexanethioate-[PKS-acp] + NADPH <=> a (1',5'-dihydroxy-3'-oxo-2'-(3''-oxobutanoyl)cyclohexyl)-3,5-dioxohexanethioate-[PKS-acp] + NADP(+)  (intracellular)
   Genes: MetaCyc_GHIS_522_MONOMER or MetaCyc_GHIS_1370_MONOMER

28. MNXR23861_i, EC 1.1.1.100
   H(+) + NADPH + an acetoacetyl-[acp] <=> NADP(+) + a (R)-3-hydroxybutanoyl-[acp]  (intracellular)
   Genes: MetaCyc_GHIS_1069_MONOMER

29. MNXR20006_i, EC 4.2.1.59
   H2O + a crotonyl-[acp] <=> a (R)-3-hydroxybutanoyl-[acp]  (intracellular)
   Genes: MetaCyc_GHIS_2055_MONOMER

30. MNXR3069_i, EC 1.1.1.42
   D-threo-isocitrate(3-) + NADP(+) <=> CO(2) + 2-oxoglutarate + NADPH  (intracellular)

31. MNXR583_i, EC 1.1.1.-
   H(+) + NADH(2-) + 2-oxoglutarate <=> (R)-2-hydroxyglutarate + NAD(+)  (intracellular)

32. MNXR58194_i, EC 2.8.3.12
   3 H(+) + acetate + 2-Hydroxyglutaryl-CoA <=> 4 H(+) + acetyl-CoA(4-) + (R)-2-hydroxyglutarate  (intracellular)

33. MNXR61851_i, EC 2.3.1.9
   CoA + acetoacetyl-CoA <=> 2 acetyl-CoA(4-)  (intracellular)

34. 2-amino-4-ketopentanoate thiolase (MNXR9151_i), EC 2.3.1.-
   CoA + 2-amino-4-oxopentanoic acid zwitterion <=> D-alanine zwitterion + acetyl-CoA(4-)  (intracellular)

35. MNXR61853_i, EC 2.3.1.169
   CoA + a [methyl-Co(III) corrinoid Fe-S protein] + carbon monoxide <=> acetyl-CoA(4-) + a [Co(I) corrinoid Fe-S protein]  (intracellular)
   Genes: MetaCyc_GHIS_820_MONOMER or MetaCyc_GHIS_822_MONOMER

36. MNXR20546_i, EC 2.1.1.258
   5-methyltetrahydrofolate(2-) + a [Co(I) corrinoid Fe-S protein] <=> (6S)-5,6,7,8-tetrahydrofolate + a [methyl-Co(III) corrinoid Fe-S protein]  (intracellular)

37. MNXR20390_i, EC 2.1.2.10
   a [glycine-cleavage complex H protein] N6-aminomethyldihydrolipoyl-L-lysine + (6S)-5,6,7,8-tetrahydrofolate <=> a [glycine-cleavage complex H protein] N6-dihydrolipoyl-L-lysine + NH4(+) + (6R)-5,10-methylenetetrahydrofolate  (intracellular)

38. MNXR23378_i, EC 1.8.1.4
   H(+) + NADH(2-) + a [glycine-cleavage complex H protein] N6-lipoyl-L-lysine <=> a [glycine-cleavage complex H protein] N6-dihydrolipoyl-L-lysine + NAD(+)  (intracellular)

39. MNXR62045_i, EC 1.6.5.3
   5 H(+) + NADH(2-) + L-glutamine residue <=> 4 H(+) + an ubiquinol + NAD(+)  (intracellular)
   Genes: MetaCyc_GHIS_543_MONOMER or MetaCyc_GHIS_249_MONOMER

40. MNXR64189_i, EC 1.3.5.1
   succinate(2-) + L-glutamine residue <=> an ubiquinol + fumarate(2-)  (intracellular)

41. MNXR63940_i, EC 1.7.99.4
   nitrite + H2O + L-glutamine residue <=> an ubiquinol + nitrate  (intracellular)
   Genes: MetaCyc_GHIS_2274_MONOMER

42. MNXR22505_i, EC 4.3.2.1
   L-canavanine + fumarate(2-) <=> canavaninosuccinate  (intracellular)
   Genes: MetaCyc_GHIS_157_MONOMER

43. MNXR20784_i, EC 6.3.4.5
   H(+) + canavaninosuccinate + diphosphate(3-) + AMP <=> O-ureidohomoserine + ATP + L-aspartate(1-)  (intracellular)
   Genes: MetaCyc_GHIS_156_MONOMER

44. N4-(beta-N-Acetyl-D-glucosaminyl)-L-asparagine amidohydrolase (MNXR6612_i), EC 3.5.1.26
   H2O + N(4)-(beta-N-acetyl-D-glucosaminyl)-L-asparagine zwitterion <=> H(+) + N-acetyl-beta-D-glucosaminylamine + L-aspartate(1-)  (intracellular)
   Genes: MetaCyc_GHIS_274_MONOMER

45. MNXR62985_i, EC 6.3.2.29
   ATP + L-aspartate(1-) + cyanophycin primer <=> ADP + phosphate + cyanophycin primer-L-aspartate  (intracellular)
   Genes: MetaCyc_GHIS_42_MONOMER

46. MNXR62986_i, EC 6.3.2.30
   ATP + L-argininium(1+) + cyanophycin primer-L-aspartate <=> ADP + cyanophycin macromolecule + phosphate  (intracellular)
   Genes: MetaCyc_GHIS_42_MONOMER

47. MNXR61758_i, EC 3.4.15.6
   H2O + cyanophycin macromolecule <=> beta-L-aspartyl-L-arginine  (intracellular)
   Genes: MetaCyc_GHIS_41_MONOMER

48. MNXR61844_i, EC 6.3.2.30
   ADP + cyanophycin macromolecule + phosphate <=> [cyanophycin]-L-aspartate + ATP + L-argininium(1+)  (intracellular)
   Genes: MetaCyc_GHIS_42_MONOMER

49. MNXR61843_i, EC 6.3.2.29
   ATP + L-aspartate(1-) + cyanophycin macromolecule <=> [cyanophycin]-L-aspartate + ADP + phosphate  (intracellular)
   Genes: MetaCyc_GHIS_42_MONOMER

50. MNXR36924_i, EC 3.4.13.21
   an L-amino acid + L-aspartate(1-) <=> a dipetide with aspartate at N-terminal + H2O  (intracellular)
   Genes: MetaCyc_GHIS_1795_MONOMER

51. MNXR52112_i, EC 1.3.5.4
   succinate(2-) + a menaquinone <=> a menaquinol + fumarate(2-)  (intracellular)
   Genes: MetaCyc_GHIS_259_MONOMER

52. MNXR52452_i, EC 1.1.5.4
   a menaquinol + oxaloacetate <=> a menaquinone + (S)-malate  (intracellular)

53. MNXR63934_i, EC 1.3.5.3
   protoporphyrinogen(2-) + 3 a menaquinone <=> 3 a menaquinol + Protoporphyrin  (intracellular)

54. MNXR37177_i, EC 1.1.5.4
   a quinone + (S)-malate <=> a quinol + oxaloacetate  (intracellular)
   Genes: MetaCyc_GHIS_1946_MONOMER

55. MNXR6776_i, EC 4.1.1.31
   oxaloacetate + phosphate <=> bicarbonate + phosphoenolpyruvate  (intracellular)

56. MNXR62080_i, EC 6.4.1.3
   H(+) + ADP + phosphate + (S)-methylmalonyl-CoA <=> ATP + bicarbonate + propanoyl-CoA  (intracellular)
   Genes: MetaCyc_GHIS_1213_MONOMER or MetaCyc_GHIS_1878_MONOMER

57. MNXR20175_i, EC 6.3.4.14
   H(+) + a carboxylated-biotinylated [BCCP dimer] + ADP + phosphate <=> ATP + bicarbonate + a biotinylated [BCCP dimer]  (intracellular)

58. MNXR63875_i, EC 6.4.1.2
   a biotinylated [BCCP dimer] + malonyl-CoA <=> a carboxylated-biotinylated [BCCP dimer] + acetyl-CoA(4-)  (intracellular)

59. MNXR19372_i, EC 2.3.1.128
   CoA + a ribosomal protein-N-acetyl-L-alanine <=> acetyl-CoA(4-) + a ribosomal protein-L-alanine  (intracellular)
   Genes: MetaCyc_GHIS_1939_MONOMER

60. MNXR22800_i
   2 a biotinylated [BCCP monomer] <=> a biotinylated [BCCP dimer]  (intracellular)

61. MNXR61613_i, EC 2.7.3.9
   pyruvate + 3'-phospho-L-histidine <=> a [protein]-L-histidine + phosphoenolpyruvate  (intracellular)
   Genes: MetaCyc_GHIS_1458_MONOMER

62. MNXR19579_i, EC 2.7.13.3
   H(+) + a protein N-phospho-L-histidine + ADP <=> ATP + a [protein]-L-histidine  (intracellular)
   Genes: MetaCyc_GHIS_207_MONOMER or MetaCyc_GHIS_553_MONOMER or MetaCyc_GHIS_702_MONOMER

63. MNXR62005_i, EC 2.7.1.69
   3'-phospho-L-histidine + alpha-lactose <=> lactose 6-phosphate + a [protein]-L-histidine  (intracellular)
   Genes: MetaCyc_GHIS_54_MONOMER or MetaCyc_GHIS_272_MONOMER or MetaCyc_GHIS_275_MONOMER or MetaCyc_GHIS_303_MONOMER or MetaCyc_GHIS_347_MONOMER or MetaCyc_GHIS_549_MONOMER or MetaCyc_GHIS_1466_MONOMER or MetaCyc_GHIS_2030_MONOMER or MetaCyc_GHIS_2033_MONOMER

64. MNXR61950_i, EC 2.7.1.69
   H2O + a [protein]-L-histidine + D-fructofuranose 1-phosphate(2-) <=> keto-D-fructose + 3'-phospho-L-histidine  (intracellular)
   Genes: MetaCyc_GHIS_54_MONOMER or MetaCyc_GHIS_272_MONOMER or MetaCyc_GHIS_275_MONOMER or MetaCyc_GHIS_303_MONOMER or MetaCyc_GHIS_347_MONOMER or MetaCyc_GHIS_549_MONOMER or MetaCyc_GHIS_1466_MONOMER or MetaCyc_GHIS_2030_MONOMER or MetaCyc_GHIS_2033_MONOMER

65. MNXR61610_i, EC 2.7.1.69
   sucrose + 3'-phospho-L-histidine <=> a [protein]-L-histidine + sugar phosphate  (intracellular)
   Genes: MetaCyc_GHIS_54_MONOMER or MetaCyc_GHIS_272_MONOMER or MetaCyc_GHIS_275_MONOMER or MetaCyc_GHIS_303_MONOMER or MetaCyc_GHIS_347_MONOMER or MetaCyc_GHIS_549_MONOMER or MetaCyc_GHIS_1466_MONOMER or MetaCyc_GHIS_2030_MONOMER or MetaCyc_GHIS_2033_MONOMER

66. Phosphoenolpyruvate:glycerone phosphotransferase (MNXR1539_i), EC 2.7.1.121
   pyruvate + glycerone phosphate <=> glycerone + phosphoenolpyruvate  (intracellular)
   Genes: MetaCyc_GHIS_1458_MONOMER

67. succinate:acceptor oxidoreductase (MNXR56677_i), EC 1.3.99.1
   AH2 + fumarate(2-) <=> succinate(2-) + an oxidized electron acceptor  (intracellular)
   Genes: MetaCyc_GHIS_259_MONOMER

68. MNXR57578_i, EC 4.1.99.19
   2 H(+) + 2-iminoacetate + 5'-deoxyadenosine + L-methionine zwitterion + 4-methylphenol + an oxidized electron acceptor <=> S-adenosyl-L-methionine + AH2 + L-tyrosine zwitterion  (intracellular)
   Genes: MetaCyc_GHIS_2337_MONOMER

69. MNXR58298_i, EC 1.2.99.2
   H2O + carbon monoxide + an oxidized electron acceptor <=> CO(2) + AH2  (intracellular)
   Genes: MetaCyc_GHIS_809_MONOMER or MetaCyc_GHIS_343_MONOMER or MetaCyc_GHIS_769_MONOMER

70. hydrogen:(acceptor) oxidoreductase (MNXR57817_i), EC 1.12.1.2, 1.12.2.1, 1.12.99.6
   AH2 <=> an oxidized electron acceptor + H2  (intracellular)

71. NADH:acceptor oxidoreductase (MNXR56309_i), EC 1.6.99.3, 1.6.99.5
   H(+) + NADH(2-) + an oxidized electron acceptor <=> AH2 + NAD(+)  (intracellular)
   Genes: MetaCyc_GHIS_250_MONOMER or MetaCyc_GHIS_544_MONOMER or MetaCyc_GHIS_704_MONOMER

72. MNXR62000_i
   pyruvate + AH2 <=> (S)-lactate + an oxidized electron acceptor  (intracellular)
   Genes: MetaCyc_GHIS_1946_MONOMER

73. (R)-2-hydroxy-acid:acceptor 2-oxidoreductase (MNXR56597_i), EC 1.1.99.6
   pyruvate + AH2 <=> (R)-lactate + an oxidized electron acceptor  (intracellular)
   Genes: MetaCyc_GHIS_1822_MONOMER

74. MNXR62055_i, EC 1.14.-.-
   H2O + 3-demethylubiquinol-8 + an oxidized electron acceptor <=> 5-methoxy-2-methyl-3-octaprenylhydroquinone + AH2 + dioxygen  (intracellular)

75. MNXR36762_i, EC 2.1.1.201
   H(+) + 5-methoxy-2-methyl-3-octaprenylhydroquinone + S-adenosyl-L-homocysteine <=> S-adenosyl-L-methionine + 6-methoxy-2-octaprenylhydroquinone  (intracellular)

76. MNXR36761_i, EC 1.14.13.-
   H2O + NADP(+) + 6-methoxy-2-octaprenylhydroquinone <=> H(+) + 2-methoxy-6-(all-trans-octaprenyl)phenol + dioxygen + NADPH  (intracellular)

77. MNXR63351_i
   2 H(+) + H2O + dioxygen + 4-Imidazolone-5-propanoate <=> NH4(+) + formate + 4-oxoglutaramate  (intracellular)

78. MNXR22864_i
   H2O + formyl-isoglutamine <=> formate + L-isoglutamine  (intracellular)

79. glycinamide ribonucleotide transformylase (MNXR2552_i), EC 2.1.2.-
   H(+) + N(2)-formyl-N(1)-(5-phospho-D-ribosyl)glycinamide(2-) + ADP + phosphate <=> ATP + formate + N(1)-(5-phospho-D-ribosyl)glycinamide(1-)  (intracellular)

80. MNXR22734_i, EC 6.3.4.3
   ADP + an N10-formyl-tetrahydrofolate + phosphate <=> a tetrahydrofolate-glutamate + ATP + formate  (intracellular)
   Genes: MetaCyc_GHIS_811_MONOMER

81. MNXR20824_i, EC 3.5.4.n2
   H2O + GTP <=> H(+) + diphosphate(3-) + 7,8-dihydro-D-neopterin 2',3'-cyclic phosphate(1-) + formate  (intracellular)
   Genes: MetaCyc_GHIS_282_MONOMER or MetaCyc_GHIS_283_MONOMER

82. MNXR57577_i, EC 4.1.99.17
   3 H(+) + 5'-deoxyadenosine + formate + L-methionine zwitterion + 4-amino-2-methyl-5-phosphonatomethylpyrimidine(2-) + carbon monoxide <=> S-adenosyl-L-methionine + 5-amino-1-(5-phosphonato-D-ribosyl)imidazol-3-ium  (intracellular)

83. MNXR6043_i, EC 2.1.1.107
   S-adenosyl-L-homocysteine + precorrin-2(7-) <=> S-adenosyl-L-methionine + precorrin-1(8-)  (intracellular)
   Genes: MetaCyc_GHIS_329_MONOMER

84. S-adenosyl-L-methionine:uroporphyrinogen-III C-methyltransferase (MNXR5475_i), EC 2.1.1.107
   H(+) + S-adenosyl-L-homocysteine + precorrin-1(8-) <=> S-adenosyl-L-methionine + uroporphyrinogen III(8-)  (intracellular)
   Genes: MetaCyc_GHIS_329_MONOMER

85. MNXR5286_i, EC 2.1.1.107
   H(+) + 2 S-adenosyl-L-homocysteine + precorrin-2(7-) <=> 2 S-adenosyl-L-methionine + uroporphyrinogen III(8-)  (intracellular)
   Genes: MetaCyc_GHIS_329_MONOMER

86. MNXR36765_i, EC 2.1.1.131
   2 H(+) + precorrin-4(8-) + S-adenosyl-L-homocysteine <=> S-adenosyl-L-methionine + precorrin-3B  (intracellular)
   Genes: MetaCyc_GHIS_325_MONOMER

87. MNXR37261_i, EC 1.14.13.83
   H2O + NAD(+) + precorrin-3B <=> H(+) + NADH(2-) + precorrin-3A(7-) + dioxygen  (intracellular)

88. fluoroacetaldehyde:NAD+ oxidoreductase (MNXR8037_i), EC 1.2.1.69
   H2O + fluoroacetaldehyde + NAD(+) <=> 2 H(+) + NADH(2-) + fluoroacetate  (intracellular)

89. MNXR23444_i, EC 1.14.99.40
   H(+) + NADH(2-) + FMNH2 + dioxygen <=> 5,6-dimethylbenzimidazole + D-erythrose 4-phosphate(2-) + unknown + NAD(+)  (intracellular)
   Genes: MetaCyc_GHIS_1673_MONOMER

90. MNXR37190_i, EC 1.1.1.17
   H(+) + NADH(2-) + beta-D-fructofuranose 6-phosphate(2-) <=> NAD(+) + D-mannitol 1-phosphate  (intracellular)
   Genes: MetaCyc_GHIS_55_MONOMER

91. MNXR61938_i, EC 6.5.1.2
   DNA + NAD(+) + (deoxynucleotides)(m) <=> AMP + beta-nicotinamide D-ribonucleotide + (deoxynucleotides)(m)  (intracellular)
   Genes: MetaCyc_GHIS_2181_MONOMER or MetaCyc_GHIS_1792_MONOMER

92. MNXR61937_i, EC 6.5.1.1
   diphosphate(3-) + AMP + deoxyribonucleotide <=> deoxyribonucleotide + ATP + (deoxynucleotides)(m)  (intracellular)
   Genes: MetaCyc_GHIS_2181_MONOMER

93. MNXR4977_i, EC 1.1.1.58
   H(+) + NADH(2-) + D-tagaturonate <=> D-altronate + NAD(+)  (intracellular)

94. MNXR62429_i, EC 1.1.1.35
   H(+) + NADH(2-) + acetoacetyl-CoA <=> (S)-3-hydroxybutanoyl-CoA(4-) + NAD(+)  (intracellular)

95. MNXR20704_i, EC 1.2.1.3
   H2O + octanal + NAD(+) <=> 2 H(+) + NADH(2-) + octanoate  (intracellular)
   Genes: MetaCyc_GHIS_568_MONOMER

96. 4-(phosphonooxy)threonine:NAD oxidoreductase (MNXR16307_i), EC 1.1.1.262
   NADH(2-) + 3-ammonio-2-oxopropyl phosphate(1-) + CO(2) <=> 4-(phosphonooxy)-L-threonine + NAD(+)  (intracellular)
   Genes: MetaCyc_GHIS_662_MONOMER

97. MNXR61625_i
   CoA + 2-oxoglutarate + NAD(+) <=> NADH(2-) + CO(2) + succinyl-CoA  (intracellular)
   Genes: MetaCyc_GHIS_2075_MONOMER

98. MNXR64187_i, EC 6.2.1.5
   ADP + phosphate + succinyl-CoA <=> CoA + succinate(2-) + ATP  (intracellular)

99. MNXR61630_i, EC 2.8.3.5
   3-oxo monocarboxylic acid + succinyl-CoA <=> 3-oxo-fatty acyl-CoA(4-) + succinate(2-)  (intracellular)
   Genes: MetaCyc_GHIS_1648_MONOMER

100. MNXR64155_i, EC 2.8.3.5
   acetoacetate + succinyl-CoA <=> succinate(2-) + acetoacetyl-CoA  (intracellular)
   Genes: MetaCyc_GHIS_1648_MONOMER

101. MNXR61623_i, EC 2.8.3.9
   acetoacetate + butanoyl-CoA <=> butyrate + acetoacetyl-CoA  (intracellular)

102. MNXR62033_i, EC 5.4.99.2
   (R)-methylmalonyl-CoA <=> succinyl-CoA  (intracellular)
   Genes: MetaCyc_GHIS_1217_MONOMER or MetaCyc_GHIS_1881_MONOMER

103. MNXR61980_i, EC 2.3.1.46
   CoA + O-succinyl-L-homoserinate(1-) <=> L-homoserine zwitterion + succinyl-CoA  (intracellular)

104. MNXR63852_i, EC 2.3.1.61
   H(+) + a [2-oxoglutarate dehydrogenase E2 protein] N6-dihydrolipoyl-L-lysine + succinyl-CoA <=> CoA + a [2-oxoglutarate dehydrogenase E2 protein] N6-S-succinyldihydrolipoyl-L-lysine  (intracellular)

105. MNXR19607_i, EC 1.2.4.2
   2 H(+) + a [2-oxoglutarate dehydrogenase E2 protein] N6-lipoyl-L-lysine + 2-oxoglutarate <=> a [2-oxoglutarate dehydrogenase E2 protein] N6-S-succinyldihydrolipoyl-L-lysine + CO(2)  (intracellular)

106. R03758 (MNXR731_i), EC 1.1.1.103
   2 H(+) + L-2-amino-3-oxobutanoate <=> ammonioacetone + CO(2)  (intracellular)

107. MNXR62620_i
   2 CO(2) + methanethiol + ethene <=> 4-methylthio-2-oxobutanoate + hydroxyl  (intracellular)

108. MNXR62372_i
   H(+) + 8-oxo-dGTP <=> dGTP(3-) + hydroxyl  (intracellular)

109. MNXR62371_i
   H(+) + 8-oxo-GTP <=> GTP + hydroxyl  (intracellular)

110. MNXR62621_i
   H(+) + Fe(2+) + hydrogen peroxide <=> Fe(3+) + H2O + hydroxyl  (intracellular)

111. MNXR22215_i
   2 Fe(2+) + 2 dioxygen <=> 2 Fe(3+) + 2 superoxide  (intracellular)

112. rubredoxin:superoxide oxidoreductase (MNXR19249_i), EC 1.15.1.2
   2 H(+) + superoxide + a reduced rubredoxin <=> hydrogen peroxide + an oxidized rubredoxin  (intracellular)
   Genes: MetaCyc_GHIS_1907_MONOMER

113. superoxide:superoxide oxidoreductase (MNXR4893_i), EC 1.15.1.1
   2 H(+) + 2 superoxide <=> hydrogen peroxide + dioxygen  (intracellular)
   Genes: MetaCyc_GHIS_1785_MONOMER

114. RCH2NH2:oxygen oxidoreductase(deaminating)(flavin-containing) (MNXR56686_i), EC 1.4.3.10, 1.4.3.12, 1.4.3.21, 1.4.3.22, 1.4.3.4, 1.4.3.5, 1.4.3.8
   H2O + dioxygen + an alkylamine <=> H(+) + NH4(+) + hydrogen peroxide + aldehyde  (intracellular)
   Genes: MetaCyc_GHIS_332_MONOMER

115. aldehyde:NADP+ oxidoreductase (MNXR7114_i), EC 1.2.1.4, 1.2.1.5
   H2O + aldehyde + NADP(+) <=> 2 H(+) + NADPH + fatty acid anion  (intracellular)
   Genes: MetaCyc_GHIS_568_MONOMER

116. Acyl phosphate phosphohydrolase (MNXR6741_i), EC 3.6.1.7
   H(+) + fatty acid anion + phosphate <=> acyl monophosphate + H2O  (intracellular)
   Genes: MetaCyc_GHIS_673_MONOMER

117. aldehyde:ferredoxin oxidoreductase (MNXR57133_i), EC 1.2.7.5
   3 H(+) + 2 reduced ferredoxin + fatty acid anion <=> 2 oxidized ferredoxin + H2O + aldehyde  (intracellular)
   Genes: MetaCyc_GHIS_391_MONOMER

118. MNXR57132_i, EC 1.2.7.4
   H(+) + CO(2) + reduced ferredoxin <=> oxidized ferredoxin + H2O + carbon monoxide  (intracellular)
   Genes: MetaCyc_GHIS_809_MONOMER or MetaCyc_GHIS_820_MONOMER

119. MNXR61462_i, EC 1.2.2.4
   2 H(+) + 2 ferrocytochrome b-561 + CO(2) <=> 2 ferricytochrome b-561 + H2O + carbon monoxide  (intracellular)
   Genes: MetaCyc_GHIS_809_MONOMER or MetaCyc_GHIS_819_MONOMER

120. hydrogen:ferredoxin oxidoreductase (MNXR56779_i), EC 1.12.7.2, 1.12.99.-
   2 H(+) + reduced ferredoxin <=> oxidized ferredoxin + H2  (intracellular)
   Genes: MetaCyc_GHIS_795_MONOMER

121. 3-(indol-3-yl)pyruvate:ferredoxin oxidoreductase (decarboxylating,CoA-indole-acetylating) (MNXR8401_i), EC 1.2.7.8
   CO(2) + reduced ferredoxin + indol-3-ylacetyl-CoA(4-) <=> CoA + oxidized ferredoxin + 3-(indol-3-yl)pyruvate  (intracellular)
   Genes: MetaCyc_GHIS_1596_MONOMER or MetaCyc_GHIS_1595_MONOMER

122. MNXR61480_i, EC 1.2.7.3
   CO(2) + 2 reduced ferredoxin + succinyl-CoA <=> CoA + 2 oxidized ferredoxin + 2-oxoglutarate  (intracellular)
   Genes: MetaCyc_GHIS_1219_MONOMER or MetaCyc_GHIS_1220_MONOMER or MetaCyc_GHIS_1221_MONOMER

123. MNXR61872_i, EC 3.5.1.14
   H2O + an N-acylated aliphatic-L-amino acid <=> fatty acid anion + an aliphatic L-amino acid  (intracellular)
   Genes: MetaCyc_GHIS_1915_MONOMER

124. Cystathionine L-homocysteine-lyase (deaminating) (MNXR14767_i), EC 4.4.1.8
   H2O + cystathionine <=> homocysteine zwitterion + NH4(+) + pyruvate  (intracellular)
   Genes: Toce_0712

125. MNXR24226_i
   H(+) + NH4(+) <=> NH4(+)  (intracellular)

126. MNXR62931_i, EC 1.4.3.19
   H(+) + 2-iminoacetate + H2O <=> NH4(+) + glyoxylate  (intracellular)

127. MNXR37222_i, EC 2.5.1.61
   4 H(+) + H2O + 4 porphobilinogen(1-) <=> 4 H(+) + 4 NH4(+) + hydroxymethylbilane  (intracellular)
   Genes: MetaCyc_GHIS_328_MONOMER

128. MNXR21397_i, EC 6.3.1.-
   H(+) + diphosphate(3-) + N-acetylmuramoyl-L-alanyl-D-isoglutaminyl-N-(β-D-asparaginyl)-L-lysyl-D-alanyl-D-alanine-diphosphoundecaprenyl-N-acetylglucosamine + AMP <=> N-acetylmuramoyl-L-alanyl-D-isoglutaminyl-N-(β-D-asparatyl)-L-lysyl-D-alanyl-D-alanine-diphosphoundecaprenyl-N-acetylglucosamine + NH4(+) + ATP  (intracellular)
   Genes: MetaCyc_GHIS_613_MONOMER

129. RXN-14033
   alpha-aminobutyric acid + H2O <=> 2-oxobutanoate + NH4(+) + 2 H(+)  (intracellular)
   Genes: MetaCyc_GHIS_1591_MONOMER